Gut microbiome atlas model msp_0025: Inositol phosphate metabolism
Organism: Akkermansia muciniphila (metagenomic species pangenome msp_0025)
3 reactions.
The model file names no subsystems; reactions are grouped by the subsystem or pathway that their identifiers have in BiGG, VMH, KEGG or MetaCyc, so a group may be only a fragment of its pathway.

- H2O + Inositol 1-phosphate -> Phosphate + H+ + L-Inositol in the cytosol. myo-Inositol 1-phosphate phosphahydrolase (EC 3.1.3.25), no gene assigned.
- H2O + Inositol 4-phosphate -> Phosphate + H+ + L-Inositol in the cytosol. myo-Inositol 4-phosphate phosphahydrolase (EC 3.1.3.25), no gene assigned.
- 2-Inosose -> H2O + DKDI in the cytosol. 2,4,6/3,5-Pentahydroxycyclohexanone hydro-lyase (EC 4.2.1.44), no gene assigned.